One subsystem of blankName (saracardoso/Metabolic_Models), a genome-scale metabolic model of Homo sapiens: 4034 reactions and 586 genes (part 22 of 23).

3896. Transport of 1-Stearoylglycerophosphoethanolamine, EC 3.6.3.1
   ATP [cytosol] + H2O [cytosol] + 1-Stearoylglycerophosphoethanolamine [cytosol] => ADP [cytosol] + H+ [cytosol] + Pi [cytosol] + 1-Stearoylglycerophosphoethanolamine [extracellular]
   Genes: ATP11A or ATP11C
   Evidence: PMID 25947375 Closed in the default model.

3897. Transport of 1-Stearoylglycerophosphoethanolamine, Vescicular, EC 3.6.3.1
   1-Stearoylglycerophosphoethanolamine [extracellular] => 1-Stearoylglycerophosphoethanolamine [cytosol]
   Evidence: PMID 10856719 Closed in the default model.

3898. Transport of Sphingomyelin (D18:0/24:1)
   Sm (D18:0/24:1), Sphingomyelin [cytosol] => Sm (D18:0/24:1), Sphingomyelin [extracellular] Closed in the default model.

3899. Transport of Sphingomyelin (D18:0/24:1) Vescicular Transport, EC 3.6.3.1
   Sm (D18:0/24:1), Sphingomyelin [extracellular] => Sm (D18:0/24:1), Sphingomyelin [cytosol]
   Evidence: PMID 11581500, 10856719 Closed in the default model.

3900. Transport of Sphingomyelin (D18:0/24:1), Active Transport, EC 3.6.3.44
   ATP [cytosol] + H2O [cytosol] + Sm (D18:0/24:1), Sphingomyelin [cytosol] => ADP [cytosol] + H+ [cytosol] + Pi [cytosol] + Sm (D18:0/24:1), Sphingomyelin [extracellular]
   Genes: ABCB1 or ABCC1 Closed in the default model.

3901. Transport of Sphingomyelin (D18:1/14:0)
   Sm (D18:1/14:0), Sphingomyelin [cytosol] => Sm (D18:1/14:0), Sphingomyelin [extracellular] Closed in the default model.

3902. Transport of Sphingomyelin (D18:1/14:0), Vescicular Transport, EC 3.6.3.1
   Sm (D18:1/14:0), Sphingomyelin [extracellular] => Sm (D18:1/14:0), Sphingomyelin [cytosol]
   Evidence: PMID 11581500, 10856719 Closed in the default model.

3903. Transport of Sphingomyelin (D18:1/14:0), Active Transport, EC 3.6.3.44
   ATP [cytosol] + H2O [cytosol] + Sm (D18:1/14:0), Sphingomyelin [cytosol] => ADP [cytosol] + H+ [cytosol] + Pi [cytosol] + Sm (D18:1/14:0), Sphingomyelin [extracellular]
   Genes: ABCB1 or ABCC1 Closed in the default model.

3904. Transport of Sphingomyelin (D18:1/15:0)
   Sm (D18:1/15:0), Sphingomyelin [cytosol] => Sm (D18:1/15:0), Sphingomyelin [extracellular] Closed in the default model.

3905. Transport of Sphingomyelin (D18:1/15:0), Vescicular Transport, EC 3.6.3.1
   Sm (D18:1/15:0), Sphingomyelin [extracellular] => Sm (D18:1/15:0), Sphingomyelin [cytosol]
   Evidence: PMID 11581500, 10856719 Closed in the default model.

3906. Transport of Sphingomyelin (D18:1/15:0), Active Transport, EC 3.6.3.44
   ATP [cytosol] + H2O [cytosol] + Sm (D18:1/15:0), Sphingomyelin [cytosol] => ADP [cytosol] + H+ [cytosol] + Pi [cytosol] + Sm (D18:1/15:0), Sphingomyelin [extracellular]
   Genes: ABCB1 or ABCC1 Closed in the default model.

3907. Transport of Sphingomyelin (D18:1/16:0)
   Sm (D18:1/16:0), Sphingomyelin [cytosol] => Sm (D18:1/16:0), Sphingomyelin [extracellular] Closed in the default model.

3908. Transport of Sphingomyelin (D18:1/16:0), Vescicular Transport, EC 3.6.3.1
   Sm (D18:1/16:0), Sphingomyelin [extracellular] => Sm (D18:1/16:0), Sphingomyelin [cytosol]
   Evidence: PMID 11581500, 10856719 Closed in the default model.

3909. Transport of Sphingomyelin (D18:1/16:0), Active Transport, EC 3.6.3.44
   ATP [cytosol] + H2O [cytosol] + Sm (D18:1/16:0), Sphingomyelin [cytosol] => ADP [cytosol] + H+ [cytosol] + Pi [cytosol] + Sm (D18:1/16:0), Sphingomyelin [extracellular]
   Genes: ABCB1 or ABCC1 Closed in the default model.

3910. Transport of Sphingomyelin (D18:1/16:1)
   Sm (D18:1/16:1), Sphingomyelin [cytosol] => Sm (D18:1/16:1), Sphingomyelin [extracellular] Closed in the default model.

3911. Transport of Sphingomyelin (D18:1/16:1), Vescicular Transport, EC 3.6.3.1
   Sm (D18:1/16:1), Sphingomyelin [extracellular] => Sm (D18:1/16:1), Sphingomyelin [cytosol]
   Evidence: PMID 11581500, 10856719 Closed in the default model.

3912. Transport of Sphingomyelin (D18:1/16:1), Active Transport, EC 3.6.3.44
   ATP [cytosol] + H2O [cytosol] + Sm (D18:1/16:1), Sphingomyelin [cytosol] => ADP [cytosol] + H+ [cytosol] + Pi [cytosol] + Sm (D18:1/16:1), Sphingomyelin [extracellular]
   Genes: ABCB1 or ABCC1 Closed in the default model.

3913. Transport of Sphingomyelin (D18:1/17:0), EC 2.3.1.13
   Sm (D18:1/17:0), Sphingomyelin [cytosol] => Sm (D18:1/17:0), Sphingomyelin [extracellular] Closed in the default model.

3914. Transport of Sphingomyelin (D18:1/17:0), Vescicular, EC 3.6.3.1
   Sm (D18:1/17:0), Sphingomyelin [extracellular] => Sm (D18:1/17:0), Sphingomyelin [cytosol]
   Evidence: PMID 11581500, 10856719 Closed in the default model.

3915. Transport of Sphingomyelin (D18:1/17:0), Active, EC 3.6.3.44
   ATP [cytosol] + H2O [cytosol] + Sm (D18:1/17:0), Sphingomyelin [cytosol] => ADP [cytosol] + H+ [cytosol] + Pi [cytosol] + Sm (D18:1/17:0), Sphingomyelin [extracellular]
   Genes: ABCB1 or ABCC1 Closed in the default model.

3916. Transport of Sphingomyelin (D18:1/18:0)
   Sm (D18:1/18:0), Sphingomyelin [cytosol] => Sm (D18:1/18:0), Sphingomyelin [extracellular] Closed in the default model.

3917. Transport of Sphingomyelin (D18:1/18:0), Vescicular
   Sm (D18:1/18:0), Sphingomyelin [extracellular] => Sm (D18:1/18:0), Sphingomyelin [cytosol]
   Evidence: PMID 11581500, 10856719 Closed in the default model.

3918. Transport of Sphingomyelin (D18:1/18:0), Active, EC 3.6.3.44
   ATP [cytosol] + H2O [cytosol] + Sm (D18:1/18:0), Sphingomyelin [cytosol] => ADP [cytosol] + H+ [cytosol] + Pi [cytosol] + Sm (D18:1/18:0), Sphingomyelin [extracellular]
   Genes: ABCB1 or ABCC1 Closed in the default model.

3919. Transport of Sphingomyelin (D18:1/18:1)
   Sm (D18:1/18:1), Sphingomyelin [cytosol] => Sm (D18:1/18:1), Sphingomyelin [extracellular] Closed in the default model.

3920. Transport of Sphingomyelin (D18:1/18:1), Vescicular
   Sm (D18:1/18:1), Sphingomyelin [extracellular] => Sm (D18:1/18:1), Sphingomyelin [cytosol]
   Evidence: PMID 11581500, 10856719 Closed in the default model.

3921. Transport of Sphingomyelin (D18:1/18:1), Active, EC 3.6.3.44
   ATP [cytosol] + H2O [cytosol] + Sm (D18:1/18:1), Sphingomyelin [cytosol] => ADP [cytosol] + H+ [cytosol] + Pi [cytosol] + Sm (D18:1/18:1), Sphingomyelin [extracellular]
   Genes: ABCB1 or ABCC1 Closed in the default model.

3922. Transport of Sphingomyelin (D18:1/20:0)
   Sm (D18:1/20:0), Sphingomyelin [cytosol] => Sm (D18:1/20:0), Sphingomyelin [extracellular] Closed in the default model.

3923. Transport of Sphingomyelin (D18:1/20:0), Vescicular
   Sm (D18:1/20:0), Sphingomyelin [extracellular] => Sm (D18:1/20:0), Sphingomyelin [cytosol]
   Evidence: PMID 11581500, 10856719 Closed in the default model.

3924. Transport of Sphingomyelin (D18:1/20:0), Active, EC 3.6.3.44
   ATP [cytosol] + H2O [cytosol] + Sm (D18:1/20:0), Sphingomyelin [cytosol] => ADP [cytosol] + H+ [cytosol] + Pi [cytosol] + Sm (D18:1/20:0), Sphingomyelin [extracellular]
   Genes: ABCB1 or ABCC1 Closed in the default model.

3925. Transport of Sphingomyelin (D18:1/20:1)
   Sm (D18:1/20:1), Sphingomyelin [cytosol] => Sm (D18:1/20:1), Sphingomyelin [extracellular] Closed in the default model.

3926. Transport of Sphingomyelin (D18:1/20:1), Vescicular
   Sm (D18:1/20:1), Sphingomyelin [extracellular] => Sm (D18:1/20:1), Sphingomyelin [cytosol]
   Evidence: PMID 11581500, 10856719 Closed in the default model.

3927. Transport of Sphingomyelin (D18:1/20:1), Active, EC 3.6.3.44
   ATP [cytosol] + H2O [cytosol] + Sm (D18:1/20:1), Sphingomyelin [cytosol] => ADP [cytosol] + H+ [cytosol] + Pi [cytosol] + Sm (D18:1/20:1), Sphingomyelin [extracellular]
   Genes: ABCB1 or ABCC1 Closed in the default model.

3928. Transport of Sphingomyelin (D18:1/21:0)
   Sm (D18:1/21:0), Sphingomyelin [cytosol] => Sm (D18:1/21:0), Sphingomyelin [extracellular] Closed in the default model.

3929. Transport of Sphingomyelin (D18:1/21:0), Vescicular
   Sm (D18:1/21:0), Sphingomyelin [extracellular] => Sm (D18:1/21:0), Sphingomyelin [cytosol]
   Evidence: PMID 11581500, 10856719 Closed in the default model.

3930. Transport of Sphingomyelin (D18:1/21:0), Active, EC 3.6.3.44
   ATP [cytosol] + H2O [cytosol] + Sm (D18:1/21:0), Sphingomyelin [cytosol] => ADP [cytosol] + H+ [cytosol] + Pi [cytosol] + Sm (D18:1/21:0), Sphingomyelin [extracellular]
   Genes: ABCB1 or ABCC1 Closed in the default model.

3931. Transport of Sphingomyelin (D18:1/22:0)
   Sm (D18:1/22:0), Sphingomyelin [cytosol] => Sm (D18:1/22:0), Sphingomyelin [extracellular] Closed in the default model.

3932. Transport of Sphingomyelin (D18:1/22:0), Vescicular Transport
   Sm (D18:1/22:0), Sphingomyelin [extracellular] => Sm (D18:1/22:0), Sphingomyelin [cytosol]
   Evidence: PMID 11581500, 10856719 Closed in the default model.

3933. Transport of Sphingomyelin (D18:1/22:0), Active Transport, EC 3.6.3.44
   ATP [cytosol] + H2O [cytosol] + Sm (D18:1/22:0), Sphingomyelin [cytosol] => ADP [cytosol] + H+ [cytosol] + Pi [cytosol] + Sm (D18:1/22:0), Sphingomyelin [extracellular]
   Genes: ABCB1 or ABCC1 Closed in the default model.

3934. Transport of Sphingomyelin (D18:1/22:1), EC 2.3.1.13
   Sm (D18:1/22:1), Sphingomyelin [cytosol] => Sm (D18:1/22:1), Sphingomyelin [extracellular] Closed in the default model.

3935. Transport of Sphingomyelin (D18:1/22:1), Vescicular
   Sm (D18:1/22:1), Sphingomyelin [extracellular] => Sm (D18:1/22:1), Sphingomyelin [cytosol]
   Evidence: PMID 11581500, 10856719 Closed in the default model.

3936. Transport of Sphingomyelin (D18:1/22:1), Active, EC 3.6.3.44
   ATP [cytosol] + H2O [cytosol] + Sm (D18:1/22:1), Sphingomyelin [cytosol] => ADP [cytosol] + H+ [cytosol] + Pi [cytosol] + Sm (D18:1/22:1), Sphingomyelin [extracellular]
   Genes: ABCB1 or ABCC1 Closed in the default model.

3937. Transport of Sphingomyelin (D18:1/23:0)
   Sm (D18:1/23:0), Sphingomyelin [cytosol] => Sm (D18:1/23:0), Sphingomyelin [extracellular] Closed in the default model.

3938. Transport of Sphingomyelin (D18:1/23:0), Vescicular
   Sm (D18:1/23:0), Sphingomyelin [extracellular] => Sm (D18:1/23:0), Sphingomyelin [cytosol]
   Evidence: PMID 11581500, 10856719 Closed in the default model.

3939. Transport of Sphingomyelin (D18:1/23:0), Active, EC 3.6.3.44
   ATP [cytosol] + H2O [cytosol] + Sm (D18:1/23:0), Sphingomyelin [cytosol] => ADP [cytosol] + H+ [cytosol] + Pi [cytosol] + Sm (D18:1/23:0), Sphingomyelin [extracellular]
   Genes: ABCB1 or ABCC1 Closed in the default model.

3940. Transport of Sphingomyelin (D18:0/24:0)
   Sm (D18:0/24:0), Sphingomyelin [cytosol] => Sm (D18:0/24:0), Sphingomyelin [extracellular] Closed in the default model.

3941. Transport of Sphingomyelin (D18:0/24:0), Vescicular Transport
   Sm (D18:0/24:0), Sphingomyelin [extracellular] => Sm (D18:0/24:0), Sphingomyelin [cytosol]
   Evidence: PMID 11581500, 10856719 Closed in the default model.

3942. Transport of Sphingomyelin (D18:0/24:0), Active Transport, EC 3.6.3.44
   ATP [cytosol] + H2O [cytosol] + Sm (D18:0/24:0), Sphingomyelin [cytosol] => ADP [cytosol] + H+ [cytosol] + Pi [cytosol] + Sm (D18:0/24:0), Sphingomyelin [extracellular]
   Genes: ABCB1 or ABCC1 Closed in the default model.

3943. Transport of Sphingomyelin (D18:0/25:0)
   Sm (D18:0/25:0), Sphingomyelin [cytosol] => Sm (D18:0/25:0), Sphingomyelin [extracellular] Closed in the default model.

3944. Transport of Sphingomyelin (D18:0/25:0), Vescicular Transport
   Sm (D18:0/25:0), Sphingomyelin [extracellular] => Sm (D18:0/25:0), Sphingomyelin [cytosol]
   Evidence: PMID 11581500, 10856719 Closed in the default model.

3945. Transport of Sphingomyelin (D18:0/25:0), Active Transport, EC 3.6.3.44
   ATP [cytosol] + H2O [cytosol] + Sm (D18:0/25:0), Sphingomyelin [cytosol] => ADP [cytosol] + H+ [cytosol] + Pi [cytosol] + Sm (D18:0/25:0), Sphingomyelin [extracellular]
   Genes: ABCB1 or ABCC1 Closed in the default model.

3946. Transport of 2-Hydroxy-Isocaproate, Extracellular, Uptake, EC 3.6.3.44
   2-Hydroxy-Isocaproate [extracellular] => 2-Hydroxy-Isocaproate [cytosol] Closed in the default model.

3947. Transport of 2-Hydroxy-Isocaproate, Extracellular, Secretion
   2-Hydroxy-Isocaproate [cytosol] => 2-Hydroxy-Isocaproate [extracellular] Closed in the default model.

3948. Facilitated Diffusion via Aquaporin into Extracellular Space, EC 3.6.3.44
   methylamine [cytosol] => methylamine [extracellular]
   Genes: AQP8
   Evidence: PMID 15948717 Closed in the default model.

3949. Transport via Proton Antiport (Ammonium Transporter Rh Type C Or Type B) into Extracellular Space
   H+ [cytosol] + methylamine [extracellular] <=> H+ [extracellular] + methylamine [cytosol]
   Genes: RHBG or RHCG

3950. Uptake via Octn2 Transporter into Extracellular Space
   Na+ [extracellular] + hexadecenoylcarnitine(9) [extracellular] => hexadecenoylcarnitine(9) [cytosol] + Na+ [cytosol]
   Genes: SLC1A5 or SLC22A5
   Evidence: PMID 9685390, 11306651 Closed in the default model.

3951. Passive Diffusion into Extracellular Space
   hexadecenoylcarnitine(9) [cytosol] <=> hexadecenoylcarnitine(9) [extracellular]
   Evidence: PMID 26037250

3952. Transport As Vitamin D
   calcitriol [extracellular] => calcitriol [cytosol]
   Genes: NPC1L1 or SCARB1 or CD36

3953. Assumed Passive Diffusion into Extracellular Space
   calcitriol [cytosol] => calcitriol [extracellular] Closed in the default model.

3954. Transport of Apo B, Extracellular
   apoB100 [cytosol] => apoB100 [extracellular] Closed in the default model.

3955. Transport of Apo B, Extracellular
   apoB100 [extracellular] => apoB100 [cytosol] Closed in the default model.

3956. Transport of Apo C1, Extracellular
   apoC1 [cytosol] => apoC1 [extracellular]

3957. Transport of Apo C1, Extracellular
   apoC1 [extracellular] => apoC1 [cytosol] Closed in the default model.

3958. Transport of Apo C2, Extracellular
   apoC2 [cytosol] => apoC2 [extracellular] Closed in the default model.

3959. Transport of Apo C2, Extracellular
   apoC2 [extracellular] => apoC2 [cytosol] Closed in the default model.

3960. Transport of Apo C3, Extracellular
   apoC3 [cytosol] => apoC3 [extracellular] Closed in the default model.

3961. Transport of Apo C3, Extracellular
   apoC3 [extracellular] => apoC3 [cytosol] Closed in the default model.

3962. Transport of Apo E, Extracellular
   apoE [cytosol] => apoE [extracellular] Closed in the default model.

3963. Transport of Apo E, Extracellular
   apoE [extracellular] => apoE [cytosol] Closed in the default model.

3964. 12-Dehydrocholic acid ABC bile acid transporter
   ATP [cytosol] + H2O [cytosol] + 12-Dehydrocholic acid; 12-Oxodeoxycholic acid; 12oxo-3alpha,7alpha-Dihydroxy-5beta-cholan-24-oic acid [cytosol] => ADP [cytosol] + H+ [cytosol] + Pi [cytosol] + 12-Dehydrocholic acid; 12-Oxodeoxycholic acid; 12oxo-3alpha,7alpha-Dihydroxy-5beta-cholan-24-oic acid [extracellular]
   Genes: ABCC2 or ABCB11 or ABCC3 or ABCC4
   Evidence: PMID 25210150, 26579438, 23506869 Closed in the default model.

3965. 12-Dehydrocholic acid transport via bicarbonate countertransport
   HCO3- [cytosol] + 12-Dehydrocholic acid; 12-Oxodeoxycholic acid; 12oxo-3alpha,7alpha-Dihydroxy-5beta-cholan-24-oic acid [extracellular] => HCO3- [extracellular] + 12-Dehydrocholic acid; 12-Oxodeoxycholic acid; 12oxo-3alpha,7alpha-Dihydroxy-5beta-cholan-24-oic acid [cytosol]
   Genes: SLCO1B3 or SLCO1B1 or SLC51A or SLC51B
   Evidence: PMID 25210150, 26579438 Closed in the default model.

3966. 12-Dehydrocholic acid transport via sodium cotransport
   2 Na+ [extracellular] + 12-Dehydrocholic acid; 12-Oxodeoxycholic acid; 12oxo-3alpha,7alpha-Dihydroxy-5beta-cholan-24-oic acid [extracellular] => 2 Na+ [cytosol] + 12-Dehydrocholic acid; 12-Oxodeoxycholic acid; 12oxo-3alpha,7alpha-Dihydroxy-5beta-cholan-24-oic acid [cytosol]
   Genes: SLC10A1 or SLC10A2
   Evidence: PMID 25210150, 26579438 Closed in the default model.

3967. 3-Dehydrochenodeoxycholic acid ABC bile acid transporter
   ATP [cytosol] + H2O [cytosol] + 3-Dehydrochenodeoxychollyc acid; 7oxo-3alpha-hydroxy-5beta-cholan-24-oic acid [cytosol] => ADP [cytosol] + H+ [cytosol] + Pi [cytosol] + 3-Dehydrochenodeoxychollyc acid; 7oxo-3alpha-hydroxy-5beta-cholan-24-oic acid [extracellular]
   Genes: ABCC2 or ABCB11 or ABCC3 or ABCC4
   Evidence: PMID 25210150, 26579438, 23506869 Closed in the default model.

3968. 3-Dehydrochenodeoxycholic acid transport via bicarbonate countertransport
   HCO3- [cytosol] + 3-Dehydrochenodeoxychollyc acid; 7oxo-3alpha-hydroxy-5beta-cholan-24-oic acid [extracellular] => HCO3- [extracellular] + 3-Dehydrochenodeoxychollyc acid; 7oxo-3alpha-hydroxy-5beta-cholan-24-oic acid [cytosol]
   Genes: SLCO1B3 or SLCO1B1 or SLC51A or SLC51B
   Evidence: PMID 25210150, 26579438 Closed in the default model.

3969. 3-Dehydrochenodeoxycholic acid transport via sodium cotransport
   2 Na+ [extracellular] + 3-Dehydrochenodeoxychollyc acid; 7oxo-3alpha-hydroxy-5beta-cholan-24-oic acid [extracellular] => 2 Na+ [cytosol] + 3-Dehydrochenodeoxychollyc acid; 7oxo-3alpha-hydroxy-5beta-cholan-24-oic acid [cytosol]
   Genes: SLC10A1 or SLC10A2
   Evidence: PMID 25210150, 26579438 Closed in the default model.

3970. 3-Dehydrocholic acid  ABC bile acid transporter
   ATP [cytosol] + H2O [cytosol] + 3-Dehydrocholic acid; 3oxo-7alpha,12alpha-Dihydroxy-5beta-cholan-24-oic acid [cytosol] => ADP [cytosol] + H+ [cytosol] + Pi [cytosol] + 3-Dehydrocholic acid; 3oxo-7alpha,12alpha-Dihydroxy-5beta-cholan-24-oic acid [extracellular]
   Genes: ABCC2 or ABCB11 or ABCC3 or ABCC4
   Evidence: PMID 25210150, 26579438, 23506869 Closed in the default model.

3971. 3-Dehydrocholic acid  transport via bicarbonate countertransport
   HCO3- [cytosol] + 3-Dehydrocholic acid; 3oxo-7alpha,12alpha-Dihydroxy-5beta-cholan-24-oic acid [extracellular] => HCO3- [extracellular] + 3-Dehydrocholic acid; 3oxo-7alpha,12alpha-Dihydroxy-5beta-cholan-24-oic acid [cytosol]
   Genes: SLCO1B3 or SLCO1B1 or SLC51A or SLC51B
   Evidence: PMID 25210150, 26579438 Closed in the default model.

3972. 3-Dehydrocholic acid  transport via sodium cotransport
   2 Na+ [extracellular] + 3-Dehydrocholic acid; 3oxo-7alpha,12alpha-Dihydroxy-5beta-cholan-24-oic acid [extracellular] => 2 Na+ [cytosol] + 3-Dehydrocholic acid; 3oxo-7alpha,12alpha-Dihydroxy-5beta-cholan-24-oic acid [cytosol]
   Genes: SLC10A1 or SLC10A2
   Evidence: PMID 25210150, 26579438 Closed in the default model.

3973. 3-dehydro-deoxycholic acid ABC bile acid transporter
   ATP [cytosol] + H2O [cytosol] + 3-dehydro-Deoxycholate [cytosol] => ADP [cytosol] + H+ [cytosol] + Pi [cytosol] + 3-dehydro-Deoxycholate [extracellular]
   Genes: ABCC2 or ABCB11 or ABCC3
   Evidence: PMID 25210150, 26579438 Closed in the default model.

3974. 3-dehydro-deoxycholic acid transport via bicarbonate countertransport
   HCO3- [cytosol] + 3-dehydro-Deoxycholate [extracellular] => HCO3- [extracellular] + 3-dehydro-Deoxycholate [cytosol]
   Genes: SLCO1B3 or SLCO1B1 or SLC51A or SLC51B
   Evidence: PMID 25210150, 26579438 Closed in the default model.

3975. 3-dehydro-deoxycholic acid transport via sodium cotransport
   2 Na+ [extracellular] + 3-dehydro-Deoxycholate [extracellular] => 2 Na+ [cytosol] + 3-dehydro-Deoxycholate [cytosol]
   Genes: SLC10A1 or SLC10A2
   Evidence: PMID 25210150, 26579438 Closed in the default model.

3976. 3-dehydro-lithocholic acid ABC bile acid transporter
   ATP [cytosol] + H2O [cytosol] + 3-dehydro-Lithocholate [cytosol] => ADP [cytosol] + H+ [cytosol] + Pi [cytosol] + 3-dehydro-Lithocholate [extracellular]
   Genes: ABCC2 or ABCB11 or ABCC3
   Evidence: PMID 25210150, 26579438 Closed in the default model.

3977. 3-dehydro-lithocholic acid transport via bicarbonate countertransport
   HCO3- [cytosol] + 3-dehydro-Lithocholate [extracellular] => HCO3- [extracellular] + 3-dehydro-Lithocholate [cytosol]
   Genes: SLCO1B3 or SLCO1B1 or SLC51A or SLC51B
   Evidence: PMID 25210150, 26579438 Closed in the default model.

3978. 3-dehydro-lithocholic acid transport via sodium cotransport
   2 Na+ [extracellular] + 3-dehydro-Lithocholate [extracellular] => 2 Na+ [cytosol] + 3-dehydro-Lithocholate [cytosol]
   Genes: SLC10A1 or SLC10A2
   Evidence: PMID 25210150, 26579438 Closed in the default model.

3979. 7-Dehydrochenodeoxycholic acid ABC bile acid transporter
   ATP [cytosol] + H2O [cytosol] + 7-Dehydrochenodeoxycholic acid; 7oxo-3alpha-hydroxy-5beta-cholan-24-oic acid [cytosol] => ADP [cytosol] + H+ [cytosol] + Pi [cytosol] + 7-Dehydrochenodeoxycholic acid; 7oxo-3alpha-hydroxy-5beta-cholan-24-oic acid [extracellular]
   Genes: ABCC2 or ABCB11 or ABCC3 or ABCC4
   Evidence: PMID 25210150, 26579438, 23506869 Closed in the default model.

3980. 7-Dehydrochenodeoxycholic acid transport via bicarbonate countertransport
   HCO3- [cytosol] + 7-Dehydrochenodeoxycholic acid; 7oxo-3alpha-hydroxy-5beta-cholan-24-oic acid [extracellular] => HCO3- [extracellular] + 7-Dehydrochenodeoxycholic acid; 7oxo-3alpha-hydroxy-5beta-cholan-24-oic acid [cytosol]
   Genes: SLCO1B3 or SLCO1B1 or SLC51A or SLC51B
   Evidence: PMID 25210150, 26579438 Closed in the default model.

3981. 7-Dehydrochenodeoxycholic acid transport via sodium cotransport
   2 Na+ [extracellular] + 7-Dehydrochenodeoxycholic acid; 7oxo-3alpha-hydroxy-5beta-cholan-24-oic acid [extracellular] => 2 Na+ [cytosol] + 7-Dehydrochenodeoxycholic acid; 7oxo-3alpha-hydroxy-5beta-cholan-24-oic acid [cytosol]
   Genes: SLC10A1 or SLC10A2
   Evidence: PMID 25210150, 26579438 Closed in the default model.

3982. 7-Dehydrocholic acid ABC bile acid transporter
   ATP [cytosol] + H2O [cytosol] + 7-Dehydrocholic acid; 7-Oxodeoxycholic acid; 7oxo-3alpha,12alpha-Dihydroxy-5beta-cholan-24-oic acid [cytosol] => ADP [cytosol] + H+ [cytosol] + Pi [cytosol] + 7-Dehydrocholic acid; 7-Oxodeoxycholic acid; 7oxo-3alpha,12alpha-Dihydroxy-5beta-cholan-24-oic acid [extracellular]
   Genes: ABCC2 or ABCB11 or ABCC3 or ABCC4
   Evidence: PMID 25210150, 26579438, 23506869 Closed in the default model.

3983. 7-Dehydrocholic acid transport via bicarbonate countertransport
   HCO3- [cytosol] + 7-Dehydrocholic acid; 7-Oxodeoxycholic acid; 7oxo-3alpha,12alpha-Dihydroxy-5beta-cholan-24-oic acid [extracellular] => HCO3- [extracellular] + 7-Dehydrocholic acid; 7-Oxodeoxycholic acid; 7oxo-3alpha,12alpha-Dihydroxy-5beta-cholan-24-oic acid [cytosol]
   Genes: SLCO1B3 or SLCO1B1 or SLC51A or SLC51B
   Evidence: PMID 25210150, 26579438 Closed in the default model.

3984. 7-Dehydrocholic acid transport via sodium cotransport
   2 Na+ [extracellular] + 7-Dehydrocholic acid; 7-Oxodeoxycholic acid; 7oxo-3alpha,12alpha-Dihydroxy-5beta-cholan-24-oic acid [extracellular] => 2 Na+ [cytosol] + 7-Dehydrocholic acid; 7-Oxodeoxycholic acid; 7oxo-3alpha,12alpha-Dihydroxy-5beta-cholan-24-oic acid [cytosol]
   Genes: SLC10A1 or SLC10A2
   Evidence: PMID 25210150, 26579438 Closed in the default model.

3985. Cholic acid 3-sulfate ABC bile acid transporter
   ATP [cytosol] + H2O [cytosol] + Cholic acid 3-sulfate [cytosol] => ADP [cytosol] + H+ [cytosol] + Pi [cytosol] + Cholic acid 3-sulfate [extracellular]
   Genes: ABCC2 or ABCC3 or ABCG2 or ABCC4
   Evidence: PMID 19131563, 25210150 Closed in the default model.

3986. Cholic acid 3-sulfate transport via bicarbonate countertransport
   HCO3- [cytosol] + Cholic acid 3-sulfate [extracellular] => HCO3- [extracellular] + Cholic acid 3-sulfate [cytosol]
   Genes: SLCO1B3 or SLCO1B1
   Evidence: PMID 19131563 Closed in the default model.

3987. Coprostanol ABC bile acid transporter
   ATP [cytosol] + H2O [cytosol] + Coprostanol [cytosol] => ADP [cytosol] + H+ [cytosol] + Pi [cytosol] + Coprostanol [extracellular]
   Genes: ABCC2 or ABCB11 or ABCC3 or ABCC4
   Evidence: PMID 25210150, 26579438, 23506869 Closed in the default model.

3988. Coprostanol transport via bicarbonate countertransport
   HCO3- [cytosol] + Coprostanol [extracellular] => HCO3- [extracellular] + Coprostanol [cytosol]
   Genes: SLCO1B3 or SLCO1B1 or SLC51A or SLC51B
   Evidence: PMID 25210150, 26579438 Closed in the default model.

3989. Coprostanol transport via sodium cotransport
   2 Na+ [extracellular] + Coprostanol [extracellular] => 2 Na+ [cytosol] + Coprostanol [cytosol]
   Genes: SLC10A1 or SLC10A2
   Evidence: PMID 25210150, 26579438 Closed in the default model.

3990. Deoxycholic acid 3-sulfate ABC bile acid transporter
   ATP [cytosol] + H2O [cytosol] + Deoxycholic acid 3-sulfate [cytosol] => ADP [cytosol] + H+ [cytosol] + Pi [cytosol] + Deoxycholic acid 3-sulfate [extracellular]
   Genes: ABCC2 or ABCC3 or ABCG2 or ABCC4
   Evidence: PMID 19131563, 25210150 Closed in the default model.

3991. Deoxycholic acid 3-sulfate transport via bicarbonate countertransport
   HCO3- [cytosol] + Deoxycholic acid 3-sulfate [extracellular] => HCO3- [extracellular] + Deoxycholic acid 3-sulfate [cytosol]
   Genes: SLCO1B3 or SLCO1B1
   Evidence: PMID 19131563 Closed in the default model.

3992. Glycocholic acid 3-sulfate ABC bile acid transporter
   ATP [cytosol] + H2O [cytosol] + Glycocholic acid 3-sulfate [cytosol] => ADP [cytosol] + H+ [cytosol] + Pi [cytosol] + Glycocholic acid 3-sulfate [extracellular]
   Genes: ABCC2 or ABCC3 or ABCG2 or ABCC4
   Evidence: PMID 19131563, 25210150 Closed in the default model.

3993. Glycocholic acid 3-sulfate transport via bicarbonate countertransport
   HCO3- [cytosol] + Glycocholic acid 3-sulfate [extracellular] => HCO3- [extracellular] + Glycocholic acid 3-sulfate [cytosol]
   Genes: SLCO1B3 or SLCO1B1
   Evidence: PMID 19131563 Closed in the default model.

3994. Glycochenodeoxycholic acid 3-sulfate ABC bile acid transporter
   ATP [cytosol] + H2O [cytosol] + Glycochenodeoxycholic acid 3-sulfate [cytosol] => ADP [cytosol] + H+ [cytosol] + Pi [cytosol] + Glycochenodeoxycholic acid 3-sulfate [extracellular]
   Genes: ABCC2 or ABCC3 or ABCG2 or ABCC4
   Evidence: PMID 19131563, 25210150 Closed in the default model.

3995. Glycochenodeoxycholic acid 3-sulfate via bicarbonate countertransport
   HCO3- [cytosol] + Glycochenodeoxycholic acid 3-sulfate [extracellular] => HCO3- [extracellular] + Glycochenodeoxycholic acid 3-sulfate [cytosol]
   Genes: SLCO1B3 or SLCO1B1
   Evidence: PMID 19131563 Closed in the default model.

3996. Glycodeoxycholic acid 3-sulfate ABC bile acid transporter
   ATP [cytosol] + H2O [cytosol] + Glycodeoxycholic acid 3-sulfate [cytosol] => ADP [cytosol] + H+ [cytosol] + Pi [cytosol] + Glycodeoxycholic acid 3-sulfate [extracellular]
   Genes: ABCC2 or ABCC3 or ABCG2 or ABCC4
   Evidence: PMID 19131563, 25210150 Closed in the default model.

3997. Glycodeoxycholic acid 3-sulfate via bicarbonate countertransport
   HCO3- [cytosol] + Glycodeoxycholic acid 3-sulfate [extracellular] => HCO3- [extracellular] + Glycodeoxycholic acid 3-sulfate [cytosol]
   Genes: SLCO1B3 or SLCO1B1
   Evidence: PMID 19131563 Closed in the default model.

3998. Glycoursodeoxycholic acid 3-sulfate ABC bile acid transporter
   ATP [cytosol] + H2O [cytosol] + Glycoursodeoxycholic acid 3-sulfate [cytosol] => ADP [cytosol] + H+ [cytosol] + Pi [cytosol] + Glycoursodeoxycholic acid 3-sulfate [extracellular]
   Genes: ABCC2 or ABCC3 or ABCG2 or ABCC4
   Evidence: PMID 19131563, 25210150 Closed in the default model.

3999. Glycoursodeoxycholic acid 3-sulfate via bicarbonate countertransport
   HCO3- [cytosol] + Glycoursodeoxycholic acid 3-sulfate [extracellular] => HCO3- [extracellular] + Glycoursodeoxycholic acid 3-sulfate [cytosol]
   Genes: SLCO1B3 or SLCO1B1
   Evidence: PMID 19131563 Closed in the default model.

4000. hyocholic acid ABC bile acid transporter
   ATP [cytosol] + H2O [cytosol] + Hyocholic acid; gamma-Muricholate [cytosol] => ADP [cytosol] + H+ [cytosol] + Pi [cytosol] + Hyocholic acid; gamma-Muricholate [extracellular]
   Genes: ABCC2 or ABCB11 or ABCC3
   Evidence: PMID 25210150, 26579438 Closed in the default model.

4001. hyocholic acid transport via bicarbonate countertransport
   HCO3- [cytosol] + Hyocholic acid; gamma-Muricholate [extracellular] => HCO3- [extracellular] + Hyocholic acid; gamma-Muricholate [cytosol]
   Genes: SLCO1B3 or SLCO1B1 or SLC51A or SLC51B
   Evidence: PMID 25210150, 26579438 Closed in the default model.

4002. Bile salt transport (hyocholic acid)
   Hyocholic acid; gamma-Muricholate [cytosol] => Hyocholic acid; gamma-Muricholate [endoplasmic reticulum]
   Evidence: PMID 15975683 Closed in the default model.

4003. hyocholic acid transport via sodium cotransport
   2 Na+ [extracellular] + Hyocholic acid; gamma-Muricholate [extracellular] => 2 Na+ [cytosol] + Hyocholic acid; gamma-Muricholate [cytosol]
   Genes: SLC10A1 or SLC10A2
   Evidence: PMID 25210150, 26579438 Closed in the default model.

4004. Isochenodeoxycholic acid ABC bile acid transporter
   ATP [cytosol] + H2O [cytosol] + Isochenodeoxycholic acid; 3beta,7alpha-Dihydroxy-5beta-cholanic acid [cytosol] => ADP [cytosol] + H+ [cytosol] + Pi [cytosol] + Isochenodeoxycholic acid; 3beta,7alpha-Dihydroxy-5beta-cholanic acid [extracellular]
   Genes: ABCC2 or ABCB11 or ABCC3 or ABCC4
   Evidence: PMID 25210150, 26579438, 23506869 Closed in the default model.

4005. Isochenodeoxycholic acid transport via bicarbonate countertransport
   HCO3- [cytosol] + Isochenodeoxycholic acid; 3beta,7alpha-Dihydroxy-5beta-cholanic acid [extracellular] => HCO3- [extracellular] + Isochenodeoxycholic acid; 3beta,7alpha-Dihydroxy-5beta-cholanic acid [cytosol]
   Genes: SLCO1B3 or SLCO1B1 or SLC51A or SLC51B
   Evidence: PMID 25210150, 26579438 Closed in the default model.

4006. Isochenodeoxycholic acid transport via sodium cotransport
   2 Na+ [extracellular] + Isochenodeoxycholic acid; 3beta,7alpha-Dihydroxy-5beta-cholanic acid [extracellular] => 2 Na+ [cytosol] + Isochenodeoxycholic acid; 3beta,7alpha-Dihydroxy-5beta-cholanic acid [cytosol]
   Genes: SLC10A1 or SLC10A2
   Evidence: PMID 25210150, 26579438 Closed in the default model.

4007. Isocholic acid ABC bile acid transporter
   ATP [cytosol] + H2O [cytosol] + Isochenodeoxycholic acid; 3beta,7alpha,12alpha-Trihydroxy-5beta-cholanic acid [cytosol] => ADP [cytosol] + H+ [cytosol] + Pi [cytosol] + Isochenodeoxycholic acid; 3beta,7alpha,12alpha-Trihydroxy-5beta-cholanic acid [extracellular]
   Genes: ABCC2 or ABCB11 or ABCC3 or ABCC4
   Evidence: PMID 25210150, 26579438, 23506869 Closed in the default model.

4008. Isocholic acid transport via bicarbonate countertransport
   HCO3- [cytosol] + Isochenodeoxycholic acid; 3beta,7alpha,12alpha-Trihydroxy-5beta-cholanic acid [extracellular] => HCO3- [extracellular] + Isochenodeoxycholic acid; 3beta,7alpha,12alpha-Trihydroxy-5beta-cholanic acid [cytosol]
   Genes: SLCO1B3 or SLCO1B1 or SLC51A or SLC51B
   Evidence: PMID 25210150, 26579438 Closed in the default model.

4009. Isocholic acid transport via sodium cotransport
   2 Na+ [extracellular] + Isochenodeoxycholic acid; 3beta,7alpha,12alpha-Trihydroxy-5beta-cholanic acid [extracellular] => 2 Na+ [cytosol] + Isochenodeoxycholic acid; 3beta,7alpha,12alpha-Trihydroxy-5beta-cholanic acid [cytosol]
   Genes: SLC10A1 or SLC10A2
   Evidence: PMID 25210150, 26579438 Closed in the default model.

4010. Lithocholic acid 3-sulfate ABC bile acid transporter
   ATP [cytosol] + H2O [cytosol] + Lithocholic acid 3-sulfate [cytosol] => ADP [cytosol] + H+ [cytosol] + Pi [cytosol] + Lithocholic acid 3-sulfate [extracellular]
   Genes: ABCC2 or ABCC3 or ABCG2 or ABCC4
   Evidence: PMID 19131563, 25210150 Closed in the default model.

4011. Lithocholic acid 3-sulfate transport via bicarbonate countertransport
   HCO3- [cytosol] + Lithocholic acid 3-sulfate [extracellular] => HCO3- [extracellular] + Lithocholic acid 3-sulfate [cytosol]
   Genes: SLCO1B3 or SLCO1B1
   Evidence: PMID 19131563 Closed in the default model.

4012. Taurocholic acid 3-sulfate ABC bile acid transporter
   ATP [cytosol] + H2O [cytosol] + Taurocholic acid 3-sulfate [cytosol] => ADP [cytosol] + H+ [cytosol] + Pi [cytosol] + Taurocholic acid 3-sulfate [extracellular]
   Genes: ABCC2 or ABCC3 or ABCG2 or ABCC4
   Evidence: PMID 19131563, 25210150 Closed in the default model.

4013. Taurocholic acid 3-sulfate transport via bicarbonate countertransport
   HCO3- [cytosol] + Taurocholic acid 3-sulfate [extracellular] => HCO3- [extracellular] + Taurocholic acid 3-sulfate [cytosol]
   Genes: SLCO1B3 or SLCO1B1
   Evidence: PMID 19131563 Closed in the default model.

4014. Taurochenodeoxycholic acid 3-sulfate ABC bile acid transporter
   ATP [cytosol] + H2O [cytosol] + Taurochenodeoxycholic acid 3-sulfate [cytosol] => ADP [cytosol] + H+ [cytosol] + Pi [cytosol] + Taurochenodeoxycholic acid 3-sulfate [extracellular]
   Genes: ABCC2 or ABCC3 or ABCG2 or ABCC4
   Evidence: PMID 19131563, 25210150 Closed in the default model.

4015. Taurochenodeoxycholic acid 3-sulfate transport via bicarbonate countertransport
   HCO3- [cytosol] + Taurochenodeoxycholic acid 3-sulfate [extracellular] => HCO3- [extracellular] + Taurochenodeoxycholic acid 3-sulfate [cytosol]
   Genes: SLCO1B3 or SLCO1B1
   Evidence: PMID 19131563 Closed in the default model.

4016. Taurodeoxycholic acid 3-sulfate ABC bile acid transporter
   ATP [cytosol] + H2O [cytosol] + Taurodeoxycholic acid 3-sulfate [cytosol] => ADP [cytosol] + H+ [cytosol] + Pi [cytosol] + Taurodeoxycholic acid 3-sulfate [extracellular]
   Genes: ABCC2 or ABCC3 or ABCG2 or ABCC4
   Evidence: PMID 19131563, 25210150 Closed in the default model.

4017. Taurodeoxycholic acid 3-sulfate transport via bicarbonate countertransport
   HCO3- [cytosol] + Taurodeoxycholic acid 3-sulfate [extracellular] => HCO3- [extracellular] + Taurodeoxycholic acid 3-sulfate [cytosol]
   Genes: SLCO1B3 or SLCO1B1
   Evidence: PMID 19131563 Closed in the default model.

4018. taurohyocholic acid ABC bile acid transporter
   ATP [cytosol] + H2O [cytosol] + Taurohyocholic acid; N-(3alpha,6alpha,7alpha-Trihydroxy-5beta-cholan-24-oyl)taurine [cytosol] => ADP [cytosol] + H+ [cytosol] + Pi [cytosol] + Taurohyocholic acid; N-(3alpha,6alpha,7alpha-Trihydroxy-5beta-cholan-24-oyl)taurine [extracellular]
   Genes: ABCC2 or ABCB11 or ABCC3
   Evidence: PMID 25210150, 26579438 Closed in the default model.

4019. taurohyocholic acid transport via bicarbonate countertransport
   HCO3- [cytosol] + Taurohyocholic acid; N-(3alpha,6alpha,7alpha-Trihydroxy-5beta-cholan-24-oyl)taurine [extracellular] => HCO3- [extracellular] + Taurohyocholic acid; N-(3alpha,6alpha,7alpha-Trihydroxy-5beta-cholan-24-oyl)taurine [cytosol]
   Genes: SLCO1B3 or SLCO1B1 or SLC51A or SLC51B
   Evidence: PMID 25210150, 26579438 Closed in the default model.

4020. taurohyocholic acid transport via sodium cotransport
   2 Na+ [extracellular] + Taurohyocholic acid; N-(3alpha,6alpha,7alpha-Trihydroxy-5beta-cholan-24-oyl)taurine [extracellular] => 2 Na+ [cytosol] + Taurohyocholic acid; N-(3alpha,6alpha,7alpha-Trihydroxy-5beta-cholan-24-oyl)taurine [cytosol]
   Genes: SLC10A1 or SLC10A2
   Evidence: PMID 25210150, 26579438 Closed in the default model.

4021. Tauroursodeoxycholic acid 3-sulfate ABC bile acid transporter
   ATP [cytosol] + H2O [cytosol] + Tauroursodeoxycholic acid 3-sulfate [cytosol] => ADP [cytosol] + H+ [cytosol] + Pi [cytosol] + Tauroursodeoxycholic acid 3-sulfate [extracellular]
   Genes: ABCC2 or ABCC3 or ABCG2 or ABCC4
   Evidence: PMID 19131563, 25210150 Closed in the default model.

4022. Tauroursodeoxycholic acid 3-sulfate transport via bicarbonate countertransport
   HCO3- [cytosol] + Tauroursodeoxycholic acid 3-sulfate [extracellular] => HCO3- [extracellular] + Tauroursodeoxycholic acid 3-sulfate [cytosol]
   Genes: SLCO1B3 or SLCO1B1
   Evidence: PMID 19131563 Closed in the default model.

4023. Ursocholic acid ABC bile acid transporter
   ATP [cytosol] + H2O [cytosol] + Ursocholic acid; 3alpha,7beta,12alpha-Trihydroxy-5beta-cholan-24-oic acid; 3alpha,7beta,12alpha-Trihydroxy-5beta-cholanic acid; 7beta-Hydroxyisocholic acid; 7-Epicholic acid [cytosol] => ADP [cytosol] + H+ [cytosol] + Pi [cytosol] + Ursocholic acid; 3alpha,7beta,12alpha-Trihydroxy-5beta-cholan-24-oic acid; 3alpha,7beta,12alpha-Trihydroxy-5beta-cholanic acid; 7beta-Hydroxyisocholic acid; 7-Epicholic acid [extracellular]
   Genes: ABCC2 or ABCB11 or ABCC3 or ABCC4
   Evidence: PMID 25210150, 26579438, 23506869 Closed in the default model.

4024. Ursocholic acid transport via bicarbonate countertransport
   HCO3- [cytosol] + Ursocholic acid; 3alpha,7beta,12alpha-Trihydroxy-5beta-cholan-24-oic acid; 3alpha,7beta,12alpha-Trihydroxy-5beta-cholanic acid; 7beta-Hydroxyisocholic acid; 7-Epicholic acid [extracellular] => HCO3- [extracellular] + Ursocholic acid; 3alpha,7beta,12alpha-Trihydroxy-5beta-cholan-24-oic acid; 3alpha,7beta,12alpha-Trihydroxy-5beta-cholanic acid; 7beta-Hydroxyisocholic acid; 7-Epicholic acid [cytosol]
   Genes: SLCO1B3 or SLCO1B1 or SLC51A or SLC51B
   Evidence: PMID 25210150, 26579438 Closed in the default model.

4025. Ursocholic acid transport via sodium cotransport
   2 Na+ [extracellular] + Ursocholic acid; 3alpha,7beta,12alpha-Trihydroxy-5beta-cholan-24-oic acid; 3alpha,7beta,12alpha-Trihydroxy-5beta-cholanic acid; 7beta-Hydroxyisocholic acid; 7-Epicholic acid [extracellular] => 2 Na+ [cytosol] + Ursocholic acid; 3alpha,7beta,12alpha-Trihydroxy-5beta-cholan-24-oic acid; 3alpha,7beta,12alpha-Trihydroxy-5beta-cholanic acid; 7beta-Hydroxyisocholic acid; 7-Epicholic acid [cytosol]
   Genes: SLC10A1 or SLC10A2
   Evidence: PMID 25210150, 26579438 Closed in the default model.

4026. MAR10082
   ATP [cytosol] + H2O [cytosol] + omega-muricholic acid [cytosol] => ADP [cytosol] + H+ [cytosol] + Pi [cytosol] + omega-muricholic acid [extracellular]
   Genes: ABCB11 or ABCC3
   Evidence: PMID 17404808, 19498215 Closed in the default model.

4027. MAR10118
   2 Na+ [extracellular] + omega-muricholic acid [extracellular] => 2 Na+ [cytosol] + omega-muricholic acid [cytosol]
   Genes: SLC10A1
   Evidence: PMID 17404808, 19498215 Closed in the default model.

4028. MAR10103
   ATP [cytosol] + H2O [cytosol] + hyocholic acid [cytosol] => ADP [cytosol] + H+ [cytosol] + Pi [cytosol] + hyocholic acid [extracellular]
   Genes: ABCB11 or ABCC3
   Evidence: PMID 17404808, 19498215 Closed in the default model.

Subsystem: Transport reactions